ModelinRefCondition_25dhpp (SystemsBioinformatics/cbmpy): Valine, leucine, and isoleucine metabolism
Organism: an organism or community that the file does not name
14 reactions.
The model file names no subsystems; reactions are grouped by the subsystem or pathway that their identifiers have in BiGG, VMH, KEGG or MetaCyc, so a group may be only a fragment of its pathway.

1. 3-isopropylmalate dehydrogenase reversible, EC 1.1.1.85
   Nicotinamide adenine dinucleotide + 3-Carboxy-2-hydroxy-4-methylpentanoate -> H+ + Nicotinamide adenine dinucleotide - reduced + 3-Carboxy-4-methyl-2-oxopentanoate  (cytosol)

2. 2-Oxo-4-methyl-3-carboxypentanoate decarboxylation, EC 1.1.1.85
   H+ + 3-Carboxy-4-methyl-2-oxopentanoate -> CO2 + 4-Methyl-2-oxopentanoate  (cytosol)

3. leucine transaminase (irreversible), EC 2.6.1.42, 2.6.1.6, 2.6.1.67
   L-Glutamate + 4-Methyl-2-oxopentanoate -> 2-Oxoglutarate + L-Leucine  (cytosol)

4. valine transaminase, EC 2.6.1.42, 2.6.1.6
   2-Oxoglutarate + L-Valine <-> L-Glutamate + 3-Methyl-2-oxobutanoate  (cytosol)

5. 2-isopropylmalate synthase, EC 2.3.3.13
   H2O + Acetyl-CoA + 3-Methyl-2-oxobutanoate -> H+ + Coenzyme A + 3-Carboxy-3-hydroxy-4-methylpentanoate  (cytosol)

6. 2-isopropylmalate hydratase, EC 4.2.1.33
   H2O + 2-Isopropylmaleate <-> 3-Carboxy-3-hydroxy-4-methylpentanoate  (cytosol)

7. leucine transaminase, EC 2.6.1.42, 2.6.1.6, 2.6.1.67
   2-Oxoglutarate + L-Leucine <-> L-Glutamate + 4-Methyl-2-oxopentanoate  (cytosol)

8. isoleucine transaminase, EC 2.6.1.42
   2-Oxoglutarate + L-Isoleucine <-> L-Glutamate + (S)-3-Methyl-2-oxopentanoate  (cytosol)

9. Dihydroxy-acid dehydratase (2,3-dihydroxy-3-methylpentanoate), EC 4.2.1.9
   (R)-2,3-Dihydroxy-3-methylpentanoate -> H2O + (S)-3-Methyl-2-oxopentanoate  (cytosol)

10. acetolactate synthase, EC 2.2.1.6
   H+ + 2 Pyruvate -> CO2 + (S)-2-Acetolactate  (cytosol)

11. L-threonine deaminase, EC 4.3.1.19
   L-Threonine -> Ammonium + 2-Oxobutanoate  (cytosol)

12. 2-aceto-2-hydroxybutanoate synthase, EC 2.2.1.6
   H+ + Pyruvate + 2-Oxobutanoate -> CO2 + (S)-2-Aceto-2-hydroxybutanoate  (cytosol)

13. 3-isopropylmalate dehydratase, EC 4.2.1.33
   3-Carboxy-2-hydroxy-4-methylpentanoate <-> H2O + 2-Isopropylmaleate  (cytosol)

14. dihydroxy-acid dehydratase (2,3-dihydroxy-3-methylbutanoate), EC 4.2.1.9
   (R)-2,3-Dihydroxy-3-methylbutanoate -> H2O + 3-Methyl-2-oxobutanoate  (cytosol)